One subsystem of Lactobacillus plantarum WCFS1 (Tjmoutinho/Lactobacillus), a genome-scale metabolic model of Lactiplantibacillus plantarum WCFS1: 4 reactions and 3 genes.
The model file names no subsystems; reactions are grouped by the subsystem or pathway that their identifiers have in BiGG, VMH, KEGG or MetaCyc, so a group may be only a fragment of its pathway.

- H2O + NAD + Geranial <=> NADH + 2 H+ + Geranic acid in the cytosol. rxn07875 (EC 1.2.1.-, 1.2.1.86), encoded by 220668_._9_._peg_._1132 or 220668_._9_._peg_._2160.
- 3-Hydroxy-3-(4-methylpent-3-en-1-yl)glutaryl-CoA <=> Acetate + 7-Methyl-3-oxo-6-octenoyl-CoA in the cytosol. 3-hydroxy-3-(4-methylpent-3-en-1-yl)glutaryl-CoA acetate-lyase (7-methyl-3-oxooct-6-enoyl-CoA-forming) (EC 4.1.3.26, 4.1.3.4), encoded by 220668_._9_._peg_._2977.
- H2O + NAD + (R)-(+)-Citronellal <=> NADH + 2 H+ + Citronellate in the cytosol. rxn07876 (EC 1.2.1.-), encoded by 220668_._9_._peg_._1132 or 220668_._9_._peg_._2160.
- H2O + NAD + (S)-(-)-Citronellal <=> NADH + 2 H+ + Citronellate in the cytosol. rxn07885 (EC 1.2.1.-), encoded by 220668_._9_._peg_._1132 or 220668_._9_._peg_._2160.

Genes: 220668_._9_._peg_._1132, 220668_._9_._peg_._2160, 220668_._9_._peg_._2977

Subsystem: Geraniol degradation